# Biosynthesis of cofactors - Methanoplanus endosymbiosus
KEGG pathway mend01240
Organism: Methanoplanus endosymbiosus (Prokaryotes > Archaea > Methanobacteriota > Methanoplanus)
Genes are placed on KEGG's reference pathway by orthology. The organism may not use every step.
Class: Pathway map

F420 biosynthesis, archaea (module M00378, complete in this genome):
1. 5-Amino-6-(1-D-ribitylamino)uracil => 5-Amino-5-(4-hydroxybenzyl)-6-(D-ribitylimino)-5,6-dihydrouracil. 5-Amino-6-(1-D-ribitylamino)uracil + L-Tyrosine + S-Adenosyl-L-methionine <=> 5-Amino-5-(4-hydroxybenzyl)-6-(D-ribitylimino)-5,6-dihydrouracil + Iminoglycine + L-Methionine + 5'-Deoxyadenosine (R12161, EC 2.5.1.147). Catalysed by 5-amino-6-(D-ribitylamino)uracil---L-tyrosine 4-hydroxyphenyl transferase: cofH (L6E24_06540).
2. 5-Amino-5-(4-hydroxybenzyl)-6-(D-ribitylimino)-5,6-dihydrouracil => 7,8-Didemethyl-8-hydroxy-5-deazariboflavin. 5-Amino-5-(4-hydroxybenzyl)-6-(D-ribitylimino)-5,6-dihydrouracil + S-Adenosyl-L-methionine <=> 7,8-Didemethyl-8-hydroxy-5-deazariboflavin + Ammonia + L-Methionine + 5'-Deoxyadenosine (R12162, EC 4.3.1.32). Catalysed by 7,8-didemethyl-8-hydroxy-5-deazariboflavin synthase: cofG (L6E24_05040).
3. New starting compound: (2S)-2-Phospholactate => (2S)-Lactyl-2-diphospho-5'-guanosine. (2S)-2-Phospholactate + GTP <=> (2S)-Lactyl-2-diphospho-5'-guanosine + Diphosphate (R09397, EC 2.7.7.68). Catalysed by 2-phospho-L-lactate/phosphoenolpyruvate guanylyltransferase: cofC (L6E24_05015).
4. (2S)-Lactyl-2-diphospho-5'-guanosine + 7,8-Didemethyl-8-hydroxy-5-deazariboflavin => Coenzyme F420-0. 7,8-Didemethyl-8-hydroxy-5-deazariboflavin + (2S)-Lactyl-2-diphospho-5'-guanosine <=> Coenzyme F420-0 + GMP (R09398, EC 2.7.8.28). Catalysed by LPPG:FO 2-phospho-L-lactate transferase: cofD (L6E24_01005).
5. Coenzyme F420-0 => Coenzyme F420-1. Coenzyme F420-0 + GTP + L-Glutamate <=> Coenzyme F420-1 + GDP + Orthophosphate (R09399, EC 6.3.2.31). Catalysed by coenzyme F420-0:L-glutamate ligase / coenzyme F420-1:gamma-L-glutamate ligase: L6E24_12415.
6. Coenzyme F420-1 => Coenzyme F420. Coenzyme F420-1 + GTP + L-Glutamate <=> Coenzyme F420 + GDP + Orthophosphate (R09400, EC 6.3.2.34). Catalysed by coenzyme F420-0:L-glutamate ligase / coenzyme F420-1:gamma-L-glutamate ligase: L6E24_12415.

Pyrimidine ribonucleotide biosynthesis, UMP => UDP/UTP,CDP/CTP (module M00052, complete in this genome):
1. UMP <=> UDP. ATP + UMP <=> ADP + UDP (R00158, EC 2.7.4.22). Catalysed by uridylate kinase: pyrH (L6E24_11310).
2. UDP <=> UTP. ATP + UDP <=> ADP + UTP (R00156, EC 2.7.4.6). Catalysed by nucleoside-diphosphate kinase: ndk (L6E24_10910).
3. UTP => CTP. ATP + UTP + Ammonia <=> ADP + Orthophosphate + CTP (R00571, EC 6.3.4.2). Catalysed by CTP synthase: pyrG (L6E24_09695). Alternatively: ATP + UTP + L-Glutamine + H2O <=> ADP + Orthophosphate + CTP + L-Glutamate (R00573, EC 6.3.4.2). Catalysed by CTP synthase: pyrG.
4. CTP <=> CDP. ATP + CDP <=> ADP + CTP (R00570, EC 2.7.4.6). Catalysed by nucleoside-diphosphate kinase: ndk.

Molybdenum cofactor biosynthesis, GTP => molybdenum cofactor (module M00880, complete in this genome):
1. GTP => (8S)-3',8-Cyclo-7,8-dihydroguanosine 5'-triphosphate. GTP + S-Adenosyl-L-methionine + Reduced acceptor <=> (8S)-3',8-Cyclo-7,8-dihydroguanosine 5'-triphosphate + 5'-Deoxyadenosine + L-Methionine + Acceptor (R09394, EC 4.1.99.22). Catalysed by GTP 3',8-cyclase: moaA (L6E24_13700).
2. (8S)-3',8-Cyclo-7,8-dihydroguanosine 5'-triphosphate => Precursor Z. (8S)-3',8-Cyclo-7,8-dihydroguanosine 5'-triphosphate + H2O <=> Precursor Z + Diphosphate (R11372, EC 4.6.1.17). Catalysed by cyclic pyranopterin monophosphate synthase: moaC (L6E24_11705).
3. Precursor Z => Molybdopterin. Precursor Z + 2 Thiocarboxy-[sulfur-carrier protein] <=> Molybdopterin + 2 Sulfur-carrier protein (R09395, EC 2.8.1.12). Catalysed by molybdopterin synthase catalytic subunit: L6E24_08465.
4. Molybdopterin => Adenylated molybdopterin. ATP + Molybdopterin <=> Diphosphate + Adenylated molybdopterin (R09726, EC 2.7.7.75). Catalysed by molybdopterin adenylyltransferase: L6E24_02600.
5. Adenylated molybdopterin => Molybdoenzyme molybdenum cofactor. Adenylated molybdopterin + Molybdate <=> Molybdoenzyme molybdenum cofactor + AMP + H2O (R09735, EC 2.10.1.1). Catalysed by molybdopterin molybdotransferase: L6E24_09335, L6E24_09340.

Thiamine biosynthesis, archaea, AIR (+ NAD+) => TMP/TPP (module M00896, complete in this genome):
1. Glycine + NAD+ => ADP-5-ethyl-4-methylthiazole-2-carboxylate. NAD+ + Glycine + Hydrogen sulfide <=> Nicotinamide + ADP-5-ethyl-4-methylthiazole-2-carboxylate + 3 H2O (R12026, EC 2.4.2.59). Catalysed by sulfide-dependent adenosine diphosphate thiazole synthase: L6E24_07545.
2. ADP-5-ethyl-4-methylthiazole-2-carboxylate => 2-(2-Carboxy-4-methylthiazol-5-yl)ethyl phosphate. Reaction R10711. No gene is listed for this step.
3. New starting compound: Aminoimidazole ribotide => 4-Amino-2-methyl-5-(phosphooxymethyl)pyrimidine. Aminoimidazole ribotide + S-Adenosyl-L-methionine <=> 4-Amino-2-methyl-5-(phosphooxymethyl)pyrimidine + 5'-Deoxyadenosine + L-Methionine + Formate + CO (R03472, EC 4.1.99.17). Catalysed by phosphomethylpyrimidine synthase: thiC (L6E24_06580).
4. 4-Amino-2-methyl-5-(phosphooxymethyl)pyrimidine => 4-Amino-5-hydroxymethyl-2-methylpyrimidine diphosphate. ATP + 4-Amino-2-methyl-5-(phosphooxymethyl)pyrimidine <=> ADP + 4-Amino-5-hydroxymethyl-2-methylpyrimidine diphosphate (R04509, EC 2.7.4.7). Catalysed by hydroxymethylpyrimidine/phosphomethylpyrimidine kinase: thiD (L6E24_12145).
5. 4-Amino-5-hydroxymethyl-2-methylpyrimidine diphosphate + 2-(2-Carboxy-4-methylthiazol-5-yl)ethyl phosphate => Thiamin monophosphate. 4-Amino-5-hydroxymethyl-2-methylpyrimidine diphosphate + 2-(2-Carboxy-4-methylthiazol-5-yl)ethyl phosphate <=> Thiamin monophosphate + Diphosphate + CO2 (R10712, EC 2.5.1.3). Catalysed by thiamine-phosphate pyrophosphorylase: thiE (L6E24_07855).
6. Thiamin monophosphate => Thiamin diphosphate. ATP + Thiamin monophosphate <=> ADP + Thiamin diphosphate (R00617, EC 2.7.4.16). Catalysed by thiamine-monophosphate kinase: thiL (L6E24_08910).

Adenine ribonucleotide biosynthesis, IMP => ADP,ATP (module M00049, complete in this genome):
1. IMP => N6-(1,2-Dicarboxyethyl)-AMP. GTP + IMP + L-Aspartate <=> GDP + Orthophosphate + N6-(1,2-Dicarboxyethyl)-AMP (R01135, EC 6.3.4.4). Catalysed by adenylosuccinate synthase: L6E24_07930.
2. N6-(1,2-Dicarboxyethyl)-AMP => AMP. N6-(1,2-Dicarboxyethyl)-AMP <=> Fumarate + AMP (R01083, EC 4.3.2.2). Catalysed by adenylosuccinate lyase: purB (L6E24_00835).
3. AMP => ADP. ATP + AMP <=> 2 ADP (R00127, EC 2.7.4.3). Catalysed by adenylate kinase: L6E24_10275; adenylate kinase: L6E24_09715.
4. ADP => ATP. ATP + NDP <=> ADP + Nucleoside triphosphate (R00331, EC 2.7.4.6). Catalysed by nucleoside-diphosphate kinase: ndk.

Cobalamin biosynthesis, anaerobic, uroporphyrinogen III => sirohydrochlorin => cobyrinate a,c-diamide (module M00924, partly present):
1. Uroporphyrinogen III => Precorrin 2. 2 S-Adenosyl-L-methionine + Uroporphyrinogen III <=> 2 S-Adenosyl-L-homocysteine + Precorrin 2 (R03194, EC 2.1.1.107). Catalysed by uroporphyrin-III C-methyltransferase: cobA (L6E24_14185).
2. Precorrin 2 => Sirohydrochlorin. Reaction R03947. No gene is listed for this step.
3. Sirohydrochlorin => Cobalt-sirohydrochlorin. Sirohydrochlorin + Cobalt ion <=> Cobalt-sirohydrochlorin + 2 H+ (R05807, EC 4.99.1.3). Catalysed by sirohydrochlorin cobalto/nickelchelatase: cfbA (L6E24_12105).
4. Cobalt-sirohydrochlorin => Cobalt-factor III. Cobalt-sirohydrochlorin + S-Adenosyl-L-methionine <=> Cobalt-factor III + S-Adenosyl-L-homocysteine (R05808, EC 2.1.1.151). Catalysed by precorrin-2/cobalt-factor-2 C20-methyltransferase: L6E24_01510.
5. Cobalt-factor III => Cobalt-precorrin 4. S-Adenosyl-L-methionine + Cobalt-factor III + Reduced acceptor <=> S-Adenosyl-L-homocysteine + Cobalt-precorrin 4 + Acceptor (R11580, EC 2.1.1.272). Catalysed by precorrin-3B C17-methyltransferase / cobalt-factor III methyltransferase: cobJ (L6E24_01495).
6. Cobalt-precorrin 4 => Cobalt-precorrin 5A. Cobalt-precorrin 4 + S-Adenosyl-L-methionine <=> Cobalt-precorrin 5A + S-Adenosyl-L-homocysteine (R05810, EC 2.1.1.271). Catalysed by precorrin-4/cobalt-precorrin-4 C11-methyltransferase: L6E24_01505.
7. Cobalt-precorrin 5A => Cobalt-precorrin 5B. Reaction R07772. No gene is listed for this step.
8. Cobalt-precorrin 5B => Cobalt-precorrin 6. Cobalt-precorrin 5B + S-Adenosyl-L-methionine <=> Cobalt-precorrin 6 + S-Adenosyl-L-homocysteine (R07773, EC 2.1.1.195). Catalysed by cobalt-precorrin-5B (C1)-methyltransferase: L6E24_01485.
9. Cobalt-precorrin 6 => Cobalt-dihydro-precorrin 6. Reaction R05812. No gene is listed for this step.
10. Cobalt-dihydro-precorrin 6 => Cobalt-precorrin 7. Cobalt-dihydro-precorrin 6 + S-Adenosyl-L-methionine <=> Cobalt-precorrin 7 + S-Adenosyl-L-homocysteine + CO2 (R07774, EC 2.1.1.196). Catalysed by cobalt-precorrin-6B (C15)-methyltransferase: cbiT (L6E24_01515).
11. Cobalt-precorrin 7 => Cobalt-precorrin 8. Cobalt-precorrin 7 + S-Adenosyl-L-methionine <=> Cobalt-precorrin 8 + S-Adenosyl-L-homocysteine (R07775, EC 2.1.1.289). Catalysed by cobalt-precorrin-7 (C5)-methyltransferase: L6E24_01480.
12. Cobalt-precorrin 8 <=> Cobyrinate (R05814, EC 5.4.99.60). Catalysed by precorrin-8X/cobalt-precorrin-8 methylmutase: L6E24_01490.
13. Cobyrinate => Cob(II)yrinate a,c diamide. Cobyrinate + 2 L-Glutamine + 2 ATP + 2 H2O <=> Cob(II)yrinate a,c diamide + 2 L-Glutamate + 2 ADP + 2 Orthophosphate (R05815, EC 6.3.5.11). Catalysed by cobyrinic acid a,c-diamide synthase: cobB (L6E24_01475).

2-Oxocarboxylic acid chain extension, 2-oxoglutarate => 2-oxoadipate => 2-oxopimelate => 2-oxosuberate (module M00608, partly present):
1. 2-Oxoglutarate + Acetyl-CoA => (R)-2-Hydroxybutane-1,2,4-tricarboxylate. Acetyl-CoA + H2O + 2-Oxoglutarate <=> (R)-2-Hydroxybutane-1,2,4-tricarboxylate + CoA (R00271, EC 2.3.3.14). Catalysed by methanogen homocitrate synthase: L6E24_09230.
2. (R)-2-Hydroxybutane-1,2,4-tricarboxylate => (Z)-But-1-ene-1,2,4-tricarboxylate. (R)-2-Hydroxybutane-1,2,4-tricarboxylate <=> (Z)-But-1-ene-1,2,4-tricarboxylate + H2O (R03444, EC 4.2.1.114). Catalysed by methanogen homoaconitase large subunit: L6E24_09225.
3. (Z)-But-1-ene-1,2,4-tricarboxylate => Homoisocitrate. Homoisocitrate <=> (Z)-But-1-ene-1,2,4-tricarboxylate + H2O (R04371, EC 4.2.1.114). Catalysed by methanogen homoaconitase large subunit: L6E24_09225.
Alternative to steps 2-3: (R)-2-Hydroxybutane-1,2,4-tricarboxylate <=> Homoisocitrate (R09720, EC 4.2.1.114). Catalysed by methanogen homoaconitase large subunit: L6E24_09225.
4. Homoisocitrate => 2-Oxoadipate. Homoisocitrate + NAD+ <=> 2-Oxoadipate + CO2 + NADH + H+ (R01934, EC 1.1.1.87). Catalysed by methanogen homoisocitrate dehydrogenase: L6E24_09210.
5. 2-Oxoadipate + Acetyl-CoA => (R)-(Homo)2-citrate. 2-Oxoadipate + Acetyl-CoA + H2O <=> (R)-(Homo)2-citrate + CoA (R08331, EC 2.3.3.-). Catalysed by methanogen homocitrate synthase: L6E24_09230.
6. (R)-(Homo)2-citrate => cis-(Homo)2-aconitate. (R)-(Homo)2-citrate <=> cis-(Homo)2-aconitate + H2O (R10392, EC 4.2.1.114). Catalysed by methanogen homoaconitase large subunit: L6E24_09225.
7. cis-(Homo)2-aconitate => (-)-threo-Iso(homo)2-citrate. cis-(Homo)2-aconitate + H2O <=> (-)-threo-Iso(homo)2-citrate (R10393, EC 4.2.1.114). Catalysed by methanogen homoaconitase large subunit: L6E24_09225.
Alternative to steps 6-7: (R)-(Homo)2-citrate <=> (-)-threo-Iso(homo)2-citrate (R10391, EC 4.2.1.114). Catalysed by methanogen homoaconitase large subunit: L6E24_09225.
8. (-)-threo-Iso(homo)2-citrate => 2-Oxopimelate. (-)-threo-Iso(homo)2-citrate + NAD+ <=> 2-Oxopimelate + CO2 + NADH + H+ (R08214, EC 1.1.1.-). Catalysed by methanogen homoisocitrate dehydrogenase: L6E24_09210.
9. 2-Oxopimelate + Acetyl-CoA => (R)-(Homo)3-citrate. 2-Oxopimelate + Acetyl-CoA + H2O <=> (R)-(Homo)3-citrate + CoA (R08332, EC 2.3.3.-). Catalysed by methanogen homocitrate synthase: L6E24_09230.
10. (R)-(Homo)3-citrate => cis-(Homo)3-aconitate. (R)-(Homo)3-citrate <=> cis-(Homo)3-aconitate + H2O (R10395, EC 4.2.1.114). Catalysed by methanogen homoaconitase large subunit: L6E24_09225.
11. cis-(Homo)3-aconitate => (-)-threo-Iso(homo)3-citrate. cis-(Homo)3-aconitate + H2O <=> (-)-threo-Iso(homo)3-citrate (R10396, EC 4.2.1.114). Catalysed by methanogen homoaconitase large subunit: L6E24_09225.
Alternative to steps 10-11: (R)-(Homo)3-citrate <=> (-)-threo-Iso(homo)3-citrate (R10394, EC 4.2.1.114). Catalysed by methanogen homoaconitase large subunit: L6E24_09225.
12. (-)-threo-Iso(homo)3-citrate => 2-Oxosuberate. (-)-threo-Iso(homo)3-citrate + NAD+ <=> 2-Oxosuberate + CO2 + NADH + H+ (R08215, EC 1.1.1.-). Catalysed by methanogen homoisocitrate dehydrogenase: L6E24_09210.

Cobalamin biosynthesis, aerobic, uroporphyrinogen III => precorrin 2 => cobyrinate a,c-diamide (module M00925, partly present):
1. Uroporphyrinogen III => Precorrin 2. Reaction R03194 (cobA), as in step 1 of module M00924.
2. Precorrin 2 => Precorrin 3A. S-Adenosyl-L-methionine + Precorrin 2 <=> S-Adenosyl-L-homocysteine + Precorrin 3A + H+ (R03948, EC 2.1.1.130). Catalysed by precorrin-2/cobalt-factor-2 C20-methyltransferase: L6E24_01510.
3. Precorrin 3A => Precorrin 3B. Reaction R05217. No gene is listed for this step.
4. Precorrin 3B => Precorrin 4. S-Adenosyl-L-methionine + Precorrin 3B <=> S-Adenosyl-L-homocysteine + Precorrin 4 (R05180, EC 2.1.1.131). Catalysed by precorrin-3B C17-methyltransferase / cobalt-factor III methyltransferase: cobJ.
5. Precorrin 4 => Precorrin 5. S-Adenosyl-L-methionine + Precorrin 4 <=> S-Adenosyl-L-homocysteine + Precorrin 5 (R05181, EC 2.1.1.133). Catalysed by precorrin-4/cobalt-precorrin-4 C11-methyltransferase: L6E24_01505.
6. Precorrin 5 => Precorrin 6X. Reaction R05219. No gene is listed for this step.
7. Precorrin 6X => Precorrin 6Y. Reaction R05150. No gene is listed for this step.
8. Precorrin 6Y => Precorrin 8X. Reaction R05149. No gene is listed for this step.
9. Precorrin 8X <=> Hydrogenobyrinate (R05177, EC 5.4.99.61). Catalysed by precorrin-8X/cobalt-precorrin-8 methylmutase: L6E24_01490.
10. Hydrogenobyrinate => Hydrogenobyrinate a,c diamide. Hydrogenobyrinate + 2 L-Glutamine + 2 ATP + 2 H2O <=> Hydrogenobyrinate a,c diamide + 2 Orthophosphate + 2 L-Glutamate + 2 ADP (R05224, EC 6.3.5.9). Catalysed by cobyrinic acid a,c-diamide synthase: cobB.
11. Hydrogenobyrinate a,c diamide => Cob(II)yrinate a,c diamide. Reaction R05227. No gene is listed for this step.

De novo pyrimidine biosynthesis, glutamine (+ PRPP) => UMP (module M00051, partly present):
1. L-Glutamine => Carbamoyl phosphate. 2 ATP + L-Glutamine + HCO3- + H2O <=> 2 ADP + Orthophosphate + L-Glutamate + Carbamoyl phosphate (R00575, EC 6.3.5.5). Catalysed by carbamoyl-phosphate synthase large subunit: carB (L6E24_14160); carbamoyl-phosphate synthase small subunit: carA (L6E24_14165).
2. Carbamoyl phosphate => N-Carbamoyl-L-aspartate. Carbamoyl phosphate + L-Aspartate <=> Orthophosphate + N-Carbamoyl-L-aspartate (R01397, EC 2.1.3.2). Catalysed by aspartate carbamoyltransferase catalytic subunit: pyrB (L6E24_11675); aspartate carbamoyltransferase regulatory subunit: pyrI (L6E24_11670).
3. N-Carbamoyl-L-aspartate => (S)-Dihydroorotate. Reaction R01993. No gene is listed for this step.
4. (S)-Dihydroorotate => Orotate. (S)-Dihydroorotate + NAD+ <=> Orotate + H+ + NADH (R01869, EC 1.3.1.14). Catalysed by dihydroorotate dehydrogenase electron transfer subunit: L6E24_00800; dihydroorotate dehydrogenase (NAD+) catalytic subunit: L6E24_00795.
5. Orotate + 5-Phospho-alpha-D-ribose 1-diphosphate => Orotidine 5'-phosphate. Orotidine 5'-phosphate + Diphosphate <=> Orotate + 5-Phospho-alpha-D-ribose 1-diphosphate (R01870, EC 2.4.2.10). Catalysed by orotate phosphoribosyltransferase: pyrE (L6E24_13510).
6. Orotidine 5'-phosphate => UMP. Orotidine 5'-phosphate <=> UMP + CO2 (R00965, EC 4.1.1.23). Catalysed by orotidine-5'-phosphate decarboxylase: pyrF (L6E24_07350).

NAD biosynthesis, aspartate => quinolinate => NAD (module M00115, partly present):
1. L-Aspartate => Iminoaspartate. L-Aspartate + NAD+ <=> Iminoaspartate + NADH + H+ (R07410, EC 1.4.1.21). Catalysed by aspartate dehydrogenase: nadX (L6E24_08985). Alternatively: L-Aspartate + NADP+ <=> Iminoaspartate + NADPH + H+ (R07407, EC 1.4.1.21). Catalysed by aspartate dehydrogenase: nadX.
2. Iminoaspartate => Quinolinate. Quinolinate + 2 H2O + Orthophosphate <=> Iminoaspartate + Glycerone phosphate (R04292, EC 2.5.1.72). Catalysed by quinolinate synthase: nadA (L6E24_08990).
3. Quinolinate => Nicotinate D-ribonucleotide. Nicotinate D-ribonucleotide + Diphosphate + CO2 <=> Quinolinate + 5-Phospho-alpha-D-ribose 1-diphosphate (R03348, EC 2.4.2.19). Catalysed by nicotinate-nucleotide pyrophosphorylase (carboxylating): nadC (L6E24_08995).
4. Nicotinate D-ribonucleotide => Deamino-NAD+. Reaction R03005. No gene is listed for this step.
5. Deamino-NAD+ => NAD+. ATP + Deamino-NAD+ + Ammonia <=> AMP + Diphosphate + NAD+ (R00189, EC 6.3.1.5). Catalysed by NAD+ synthase: L6E24_08885.

Heme biosynthesis, plants and bacteria, glutamate => heme (module M00121, partly present):
1. L-Glutamate => L-Glutamyl-tRNA(Glu). tRNA(Glu) + L-Glutamate + ATP <=> L-Glutamyl-tRNA(Glu) + Diphosphate + AMP (R05578, EC 6.1.1.17). Catalysed by glutamyl-tRNA synthetase: L6E24_04770.
2. L-Glutamyl-tRNA(Glu) => (S)-4-Amino-5-oxopentanoate. L-Glutamyl-tRNA(Glu) + NADPH + H+ <=> (S)-4-Amino-5-oxopentanoate + tRNA(Glu) + NADP+ (R04109, EC 1.2.1.70). Catalysed by glutamyl-tRNA reductase: hemA (L6E24_14205).
3. (S)-4-Amino-5-oxopentanoate => 5-Aminolevulinate. 5-Aminolevulinate <=> (S)-4-Amino-5-oxopentanoate (R02272, EC 5.4.3.8). Catalysed by glutamate-1-semialdehyde 2,1-aminomutase: hemL (L6E24_14195).
4. 5-Aminolevulinate => Porphobilinogen. 2 5-Aminolevulinate <=> Porphobilinogen + 2 H2O (R00036, EC 4.2.1.24). Catalysed by porphobilinogen synthase: hemB (L6E24_14200).
5. Porphobilinogen => Hydroxymethylbilane. 4 Porphobilinogen + H2O <=> Hydroxymethylbilane + 4 Ammonia (R00084, EC 2.5.1.61). Catalysed by hydroxymethylbilane synthase: hemC (L6E24_14190).
6. Hydroxymethylbilane => Uroporphyrinogen III. Reaction R03165. No gene is listed for this step.
7. Uroporphyrinogen III => Coproporphyrinogen III. Reaction R03197. No gene is listed for this step.
8. Coproporphyrinogen III => Protoporphyrinogen IX. Reaction R03220 or R06895. No gene is listed for this step.
9. Protoporphyrinogen IX => Protoporphyrin. Reaction R03222 or R09489 or R12605. No gene is listed for this step.
10. Protoporphyrin => Heme. Reaction R00310. No gene is listed for this step.

Riboflavin biosynthesis, fungi, GTP => riboflavin/FMN/FAD (module M00911, partly present):
1. GTP => 2,5-Diamino-6-(5-phospho-D-ribosylamino)pyrimidin-4(3H)-one. Reaction R00425. No gene is listed for this step.
2. 2,5-Diamino-6-(5-phospho-D-ribosylamino)pyrimidin-4(3H)-one => 2,5-Diamino-6-(5-phospho-D-ribitylamino)pyrimidin-4(3H)-one. 2,5-Diamino-6-(5-phospho-D-ribosylamino)pyrimidin-4(3H)-one + NADH + H+ <=> 2,5-Diamino-6-(5-phospho-D-ribitylamino)pyrimidin-4(3H)-one + NAD+ (R09375, EC 1.1.1.302). Catalysed by 2,5-diamino-6-(ribosylamino)-4(3H)-pyrimidinone 5'-phosphate reductase: L6E24_01355, L6E24_10935. Alternatively: 2,5-Diamino-6-(5-phospho-D-ribosylamino)pyrimidin-4(3H)-one + NADPH + H+ <=> 2,5-Diamino-6-(5-phospho-D-ribitylamino)pyrimidin-4(3H)-one + NADP+ (R09376, EC 1.1.1.302). Catalysed by 2,5-diamino-6-(ribosylamino)-4(3H)-pyrimidinone 5'-phosphate reductase: L6E24_01355, L6E24_10935.
3. 2,5-Diamino-6-(5-phospho-D-ribitylamino)pyrimidin-4(3H)-one => 5-Amino-6-(5'-phospho-D-ribitylamino)uracil. Reaction R09377. No gene is listed for this step.
4. 5-Amino-6-(5'-phospho-D-ribitylamino)uracil => 5-Amino-6-(1-D-ribitylamino)uracil. Reaction R07280. No gene is listed for this step.
5. New starting compound: D-Ribulose 5-phosphate => L-3,4-Dihydroxybutan-2-one 4-phosphate. D-Ribulose 5-phosphate <=> L-3,4-Dihydroxybutan-2-one 4-phosphate + Formate (R07281, EC 4.1.99.12). Catalysed by 3,4-dihydroxy 2-butanone 4-phosphate synthase: ribB (L6E24_05795).
6. 5-Amino-6-(1-D-ribitylamino)uracil + L-3,4-Dihydroxybutan-2-one 4-phosphate => 6,7-Dimethyl-8-(D-ribityl)lumazine. 5-Amino-6-(1-D-ribitylamino)uracil + L-3,4-Dihydroxybutan-2-one 4-phosphate <=> 6,7-Dimethyl-8-(D-ribityl)lumazine + 2 H2O + Orthophosphate (R04457, EC 2.5.1.78). Catalysed by 6,7-dimethyl-8-ribityllumazine synthase: ribH (L6E24_06605).
7. 6,7-Dimethyl-8-(D-ribityl)lumazine => Riboflavin. 2 6,7-Dimethyl-8-(D-ribityl)lumazine <=> Riboflavin + 5-Amino-6-(1-D-ribitylamino)uracil (R00066, EC 2.5.1.9). Catalysed by riboflavin synthase: ribC (L6E24_06600).
8. Riboflavin => FMN. Reaction R00549. No gene is listed for this step.
9. FMN => FAD. Reaction R00161. No gene is listed for this step.

Coenzyme A biosynthesis, archaea, 2-oxoisovalerate => 4-phosphopantoate => CoA (module M00914, partly present):
1. 3-Methyl-2-oxobutanoic acid => 2-Dehydropantoate. Reaction R01226. No gene is listed for this step.
2. 2-Dehydropantoate => (R)-Pantoate. (R)-Pantoate + NADP+ <=> 2-Dehydropantoate + NADPH + H+ (R02472, EC 1.1.1.169). Catalysed by 2-dehydropantoate 2-reductase: L6E24_00815.
3. (R)-Pantoate => (R)-4-Phosphopantoate. Reaction R09378. No gene is listed for this step.
4. (R)-4-Phosphopantoate => D-4'-Phosphopantothenate. ATP + (R)-4-Phosphopantoate + beta-Alanine <=> AMP + Diphosphate + D-4'-Phosphopantothenate (R09379, EC 6.3.2.36). Catalysed by 4-phosphopantoate---beta-alanine ligase: L6E24_12170.
5. D-4'-Phosphopantothenate => (R)-4'-Phosphopantothenoyl-L-cysteine. CTP + D-4'-Phosphopantothenate + L-Cysteine <=> CMP + Diphosphate + (R)-4'-Phosphopantothenoyl-L-cysteine (R04231, EC 6.3.2.5). Catalysed by phosphopantothenoylcysteine decarboxylase / phosphopantothenate---cysteine ligase: coaBC (L6E24_12180).
6. (R)-4'-Phosphopantothenoyl-L-cysteine => Pantetheine 4'-phosphate. (R)-4'-Phosphopantothenoyl-L-cysteine <=> Pantetheine 4'-phosphate + CO2 (R03269, EC 4.1.1.36). Catalysed by phosphopantothenoylcysteine decarboxylase / phosphopantothenate---cysteine ligase: coaBC.
7. Pantetheine 4'-phosphate => Dephospho-CoA. ATP + Pantetheine 4'-phosphate <=> Diphosphate + Dephospho-CoA (R03035, EC 2.7.7.3). Catalysed by pantetheine-phosphate adenylyltransferase: L6E24_11650.
8. Dephospho-CoA => CoA. GTP + Dephospho-CoA <=> GDP + CoA (R12608, EC 2.7.1.237). Catalysed by GTP-dependent dephospho-CoA kinase: L6E24_07595.

C1-unit interconversion, prokaryotes (module M00140, partly present):
1. Tetrahydrofolate => 5,10-Methylenetetrahydrofolate. 5,10-Methylenetetrahydrofolate + Glycine + H2O <=> Tetrahydrofolate + L-Serine (R00945, EC 2.1.2.1). Catalysed by glycine hydroxymethyltransferase: L6E24_04995.
2. 5,10-Methylenetetrahydrofolate <=> 5,10-Methenyltetrahydrofolate. 5,10-Methylenetetrahydrofolate + NADP+ <=> 5,10-Methenyltetrahydrofolate + NADPH (R01220, EC 1.5.1.5). Catalysed by methylenetetrahydrofolate dehydrogenase (NADP+) / methenyltetrahydrofolate cyclohydrolase: folD (L6E24_05000).
3. 5,10-Methenyltetrahydrofolate <=> 10-Formyltetrahydrofolate. 5,10-Methenyltetrahydrofolate + H2O <=> 10-Formyltetrahydrofolate + H+ (R01655, EC 3.5.4.9). Catalysed by methylenetetrahydrofolate dehydrogenase (NADP+) / methenyltetrahydrofolate cyclohydrolase: folD.
4. 10-Formyltetrahydrofolate => Tetrahydrofolate. Reaction R00943. No gene is listed for this step.

Coenzyme F430 biosynthesis, sirohydrochlorin => coenzyme F430 (module M00836, partly present):
1. Sirohydrochlorin => Nickel-sirohydrochlorin. Sirohydrochlorin + Nickel(2+) <=> Nickel-sirohydrochlorin + 2 H+ (R11626, EC 4.99.1.11). Catalysed by sirohydrochlorin cobalto/nickelchelatase: cfbA.
2. Nickel-sirohydrochlorin => Nickel-sirohydrochlorin a,c-diamide. Nickel-sirohydrochlorin + 2 ATP + 2 L-Glutamine + 2 H2O <=> Nickel-sirohydrochlorin a,c-diamide + 2 ADP + 2 L-Glutamate + 2 Orthophosphate (R11627, EC 6.3.5.12). Catalysed by Ni-sirohydrochlorin a,c-diamide synthase: cfbB (L6E24_12090).
3. Nickel-sirohydrochlorin a,c-diamide => 15,17(3)-Seco-F430-17(3)-acid. ATP + Nickel-sirohydrochlorin a,c-diamide + 3 Reduced acceptor + H2O <=> ADP + Orthophosphate + 15,17(3)-Seco-F430-17(3)-acid + 3 Acceptor (R11628, EC 6.3.3.7). Catalysed by Ni-sirohydrochlorin a,c-diamide reductive cyclase subunit CfbD: cfbD (L6E24_12095).
4. 15,17(3)-Seco-F430-17(3)-acid => Coenzyme F430. Reaction R11629. No gene is listed for this step.

Further reactions:
4-Hydroxy-3-polyprenylbenzoate => 2-Polyprenylphenol. 2-Polyprenylphenol + CO2 <=> 4-Hydroxy-3-polyprenylbenzoate (R04985, EC 4.1.1.98). Catalysed by flavin prenyltransferase: L6E24_01015.
Cob(II)yrinate a,c diamide => Adenosyl cobyrinate a,c diamide. 2 ATP + 2 Cob(II)yrinate a,c diamide + [Reduced NADPH---hemoprotein reductase] <=> 2 Triphosphate + 2 Adenosyl cobyrinate a,c diamide + [Oxidized NADPH---hemoprotein reductase] (R12184, EC 2.5.1.17). Catalysed by cob(I)alamin adenosyltransferase: L6E24_03875.
Adenosyl cobyrinate a,c diamide => Adenosyl cobyrinate hexaamide. Adenosyl cobyrinate a,c diamide + 4 L-Glutamine + 4 ATP + 4 H2O <=> Adenosyl cobyrinate hexaamide + 4 L-Glutamate + 4 Orthophosphate + 4 ADP (R05225, EC 6.3.5.10). Catalysed by adenosylcobyric acid synthase: L6E24_01255.
D-Mannose 1-phosphate => GDP-mannose. GTP + D-Mannose 1-phosphate <=> Diphosphate + GDP-mannose (R00885, EC 2.7.7.13). Catalysed by mannose-1-phosphate guanylyltransferase: L6E24_01240.
6-(Hydroxymethyl)-7,8-dihydropterin => Dihydropteroate. 6-(Hydroxymethyl)-7,8-dihydropterin + 4-Aminobenzoate <=> Dihydropteroate + H2O (R03066, EC 2.5.1.15). Catalysed by dihydropteroate synthase: folP (L6E24_05005).
6-Hydroxymethyl-7,8-dihydropterin diphosphate => Dihydropteroate. 6-Hydroxymethyl-7,8-dihydropterin diphosphate + 4-Aminobenzoate <=> Diphosphate + Dihydropteroate (R03067, EC 2.5.1.15). Catalysed by dihydropteroate synthase: folP.
D-Glucose 1-phosphate => UDP-glucose. UTP + D-Glucose 1-phosphate <=> Diphosphate + UDP-glucose (R00289, EC 2.7.7.9). Catalysed by UTP--glucose-1-phosphate uridylyltransferase: galU (L6E24_05380).
UDP-glucose => UDP-glucuronate. UDP-glucose + H2O + 2 NAD+ <=> UDP-glucuronate + 2 NADH + 2 H+ (R00286, EC 1.1.1.22). Catalysed by UDPglucose 6-dehydrogenase: L6E24_05385.
D-Glyceraldehyde 3-phosphate => (5-Formylfuran-3-yl)methyl phosphate. (5-Formylfuran-3-yl)methyl phosphate + Orthophosphate + 2 H2O <=> 2 D-Glyceraldehyde 3-phosphate (R10935, EC 4.2.3.153). Catalysed by (5-formylfuran-3-yl)methyl phosphate synthase: L6E24_10045.
L-Tyrosine => Tyramine. L-Tyrosine <=> Tyramine + CO2 (R00736, EC 4.1.1.25). Catalysed by tyrosine decarboxylase / aspartate 1-decarboxylase: mfnA (L6E24_06470).
L-Valine <=> 3-Methyl-2-oxobutanoic acid. L-Valine + 2-Oxoglutarate <=> 3-Methyl-2-oxobutanoic acid + L-Glutamate (R01214, EC 2.6.1.42). Catalysed by branched-chain amino acid aminotransferase: ilvE (L6E24_12085).
L-Aspartate => beta-Alanine. L-Aspartate <=> beta-Alanine + CO2 (R00489, EC 4.1.1.11). Catalysed by tyrosine decarboxylase / aspartate 1-decarboxylase: mfnA.
D-Ribose 5-phosphate + D-Glyceraldehyde 3-phosphate + L-Glutamine => Pyridoxal phosphate. D-Ribose 5-phosphate + D-Glyceraldehyde 3-phosphate + L-Glutamine <=> Pyridoxal phosphate + L-Glutamate + 3 H2O + Orthophosphate (R10089, EC 4.3.3.6). Catalysed by pyridoxal 5'-phosphate synthase pdxS subunit: pdxS (L6E24_07920); pyridoxal 5'-phosphate synthase pdxT subunit: pdxT (L6E24_07925).
4-Methyl-5-(2-phosphooxyethyl)thiazole + 4-Amino-5-hydroxymethyl-2-methylpyrimidine diphosphate => Thiamin monophosphate. 4-Amino-5-hydroxymethyl-2-methylpyrimidine diphosphate + 4-Methyl-5-(2-phosphooxyethyl)thiazole <=> Diphosphate + Thiamin monophosphate (R03223, EC 2.5.1.3). Catalysed by thiamine-phosphate pyrophosphorylase: thiE.
NAD+ => NADP+. ATP + NAD+ <=> ADP + NADP+ (R00104, EC 2.7.1.23). Catalysed by NAD+ kinase: L6E24_13910.
6-Hydroxymethyl-7,8-dihydropterin diphosphate => N-[(7,8-Dihydropterin-6-yl)methyl]-4-(beta-D-ribofuranosyl)aniline 5'-phosphate. 6-Hydroxymethyl-7,8-dihydropterin diphosphate + 4-(beta-D-Ribofuranosyl)aniline 5'-phosphate <=> N-[(7,8-Dihydropterin-6-yl)methyl]-4-(beta-D-ribofuranosyl)aniline 5'-phosphate + Diphosphate (R10339, EC 2.5.1.105). Catalysed by 7,8-dihydropterin-6-yl-methyl-4-(beta-D-ribofuranosyl)aminobenzene 5'-phosphate synthase: L6E24_14530.
4-Amino-5-hydroxymethyl-2-methylpyrimidine => 4-Amino-2-methyl-5-(phosphooxymethyl)pyrimidine. ATP + 4-Amino-5-hydroxymethyl-2-methylpyrimidine <=> ADP + 4-Amino-2-methyl-5-(phosphooxymethyl)pyrimidine (R03471, EC 2.7.1.49). Catalysed by hydroxymethylpyrimidine/phosphomethylpyrimidine kinase: thiD.
5-(2-Hydroxyethyl)-4-methylthiazole => 4-Methyl-5-(2-phosphooxyethyl)thiazole. ATP + 5-(2-Hydroxyethyl)-4-methylthiazole <=> ADP + 4-Methyl-5-(2-phosphooxyethyl)thiazole (R04448, EC 2.7.1.50). Catalysed by hydroxyethylthiazole kinase: thiM (L6E24_07850).
L-Methionine => S-Adenosyl-L-methionine. Orthophosphate + Diphosphate + S-Adenosyl-L-methionine <=> ATP + L-Methionine + H2O (R00177, EC 2.5.1.6). Catalysed by S-adenosylmethionine synthetase: L6E24_10400.
Nicotinate => Nicotinate D-ribonucleotide. Nicotinate D-ribonucleotide + Diphosphate + ADP + Orthophosphate <=> Nicotinate + 5-Phospho-alpha-D-ribose 1-diphosphate + ATP + H2O + H+ (R01724, EC 6.3.4.21). Catalysed by nicotinate phosphoribosyltransferase: L6E24_11155.
Cob(I)alamin => Cobamide coenzyme. ATP + Cob(I)alamin <=> Triphosphate + Cobamide coenzyme (R01492, EC 2.5.1.17). Catalysed by cob(I)alamin adenosyltransferase: L6E24_03875.
L-Cysteine => [Enzyme]-S-sulfanylcysteine. [Enzyme]-cysteine + L-Cysteine <=> [Enzyme]-S-sulfanylcysteine + L-Alanine (R07460, EC 2.8.1.7). Catalysed by cysteine desulfurase: nifS (L6E24_08235).

Modules complete in this genome:
Adenine ribonucleotide biosynthesis, IMP => ADP,ATP (M00049)
Pyrimidine ribonucleotide biosynthesis, UMP => UDP/UTP,CDP/CTP (M00052)
F420 biosynthesis, archaea (M00378)
Molybdenum cofactor biosynthesis, GTP => molybdenum cofactor (M00880)
Pyridoxal phosphate biosynthesis, R5P + glyceraldehyde-3P + glutamine => pyridoxal-P (M00916)
Thiamine biosynthesis, archaea, AIR (+ NAD+) => TMP/TPP (M00896)
